One subsystem of Published model iNJ661m, a genome-scale metabolic model of Mycobacterium tuberculosis H37Rv: 6 reactions and 6 genes.
The model file names no subsystems; reactions are grouped by the subsystem or pathway that their identifiers have in BiGG, VMH, KEGG or MetaCyc, so a group may be only a fragment of its pathway.

1. rhamnosyltransferase LPS O16 antigen biosynthesis
   dTDP-L-rhamnose + Undecaprenyl-diphospho-N-acetyl-glucosamine -> dTDP + H + rhamanosyl-N-acetylglucosamyl-undecaprenyl-diphosphate  (cytoplasm)
   Genes: wbbL1

2. galactofuranose transferse M tb
   H2O + rhamanosyl-N-acetylglucosamyl-undecaprenyl-diphosphate + 30 UDP-D-galacto-1-4-furanose -> galactofuranosyl-30-rhamanosyl-N-acetylglucosamyl-undecaprenyl-diphosphate-M-tb + 30 H + 30 UDP  (cytoplasm)
   Genes: glfT2

3. arabinofuranosyl transferase M tb
   decaprenylphosphoryl-beta-D-arabinofuranose + galactofuranosyl-30-rhamanosyl-N-acetylglucosamyl-undecaprenyl-diphosphate-M-tb -> arabinofuranose-galactofuranosyl-30-rhamanosyl-N-acetylglucosamyl-undecaprenyl-diphosphate-M-tb + E-E-E-E-E-E-E-Z-Z-decaprenyl-phosphate  (cytoplasm)
   Genes: aftA

4. phosphoribose transferase undecaprenyl phosphate
   E-E-E-E-E-E-E-Z-Z-decaprenyl-phosphate + 5-Phospho-alpha-D-ribose-1-diphosphate -> decaprenylphosphoryl-beta-D-5-phosphoribose + Diphosphate  (cytoplasm)
   Genes: ubiA

5. decaprenylphosphoryl ribose phosphate dephosphatase
   decaprenylphosphoryl-beta-D-5-phosphoribose + H2O -> decaprenylphosphoryl-beta-D-5-ribose + Phosphate  (cytoplasm)

6. decaprenylphosphoryl ribose arabinofuranose isomerization
   decaprenylphosphoryl-beta-D-5-ribose <-> decaprenylphosphoryl-beta-D-arabinofuranose  (cytoplasm)
   Genes: dprE1 and dprE2

Genes: aftA, dprE1, dprE2, ubiA, glfT2, wbbL1

Subsystem: Arabinogalactan biosynthesis